One subsystem of Model Exported from COBRA Toolbox (emilpaulitz/PCM), a genome-scale metabolic model of an organism or community that the file does not name: 5 reactions and 14 genes.

reaction | equation | compartment | EC | gene rule | PMID
L-glutamine amidohydrolase | H2O, water + Glutamine -> Ammonia + Glutamate | chloroplast | 1.4.7.1, 2.6.1.85, 6.3.4.2, 6.3.5.5 | LOC113284020 or LOC113299164 or LOC113299348 or LOC113309085 or LOC113315818 or LOC113358466 or LOC113358614 or lcl_NC_039360.1_prot_XP_026457841.1_5916 or lcl_NC_039364.1_prot_XP_026403919.1_5080 or lcl_NC_039366.1_prot_XP_026413298.1_3337 or lcl_NC_039368.1_prot_XP_026424622.1_1119 | -
L-ornithine:2-oxo-acid aminotransferase | alpha-Ketoglutarate, 2-Oxoglutarate + L-Ornithine + H+, proton <-> Glutamate + L-glutamic | chloroplast | 2.6.1.13 | - | -
(spontaneous) | L-glutamic <-> H2O, water + H+, proton + (S)-1-pyrroline-5-carboxylate | chloroplast | - | - | -
L-arginine amidinohydrolase | H2O, water + L-Arginine <-> L-Ornithine + Urea | chloroplast | 3.5.3.1 | lcl_NC_039361.1_prot_XP_026380488.1_1492 or lcl_NC_039361.1_prot_XP_026380489.1_1493 or lcl_NC_039365.1_prot_XP_026410702.1_1385 | -
Carbamoyl-phosphate:L-ornithine carbamoyltransferase | L-Ornithine + Carbamoyl phosphate <-> Orthophosphate + L-Citrulline | chloroplast | 2.1.3.3 | - | -

Genes: LOC113284020, LOC113299164, LOC113299348, LOC113309085, LOC113315818, LOC113358466, LOC113358614, lcl_NC_039360.1_prot_XP_026457841.1_5916, lcl_NC_039364.1_prot_XP_026403919.1_5080, lcl_NC_039366.1_prot_XP_026413298.1_3337, lcl_NC_039368.1_prot_XP_026424622.1_1119, lcl_NC_039361.1_prot_XP_026380488.1_1492, lcl_NC_039361.1_prot_XP_026380489.1_1493, lcl_NC_039365.1_prot_XP_026410702.1_1385

Subsystem: MetaCyc:L-citrulline biosynthesis